One subsystem of I46 (AGStecher/OMM12-Resource), a genome-scale metabolic model of [Clostridium] innocuum: 24 reactions and 3 genes.

- CoA + 3-Oxoadipyl-CoA → Acetyl-CoA + Succinyl-CoA in the cytosol. Succinyl-CoA:acetyl-CoA C-acyltransferase (EC 2.3.1.9, 2.3.1.16), encoded by QQR26025_1 or QQR26026_1.
- Acetyl-CoA + Propionyl-CoA ⇌ CoA + 2-Methylacetoacetyl-CoA in the cytosol. acetyl-CoA:propanoyl-CoA 2-C-acetyltransferase (EC 2.3.1.9, 2.3.1.16), encoded by QQR26025_1 or QQR26026_1.
- Acetyl-CoA + Butyryl-CoA ⇌ CoA + 3-Oxohexanoyl-CoA in the cytosol. butanoyl-CoA:acetyl-CoA C-butanoyltransferase (EC 2.3.1.9, 2.3.1.16), encoded by QQR26025_1 or QQR26026_1.
- Acetyl-CoA + Octanoyl-CoA ⇌ CoA + 3-Oxodecanoyl-CoA in the cytosol. Octanoyl-CoA:acetyl-CoA C-acyltransferase (EC 2.3.1.9, 2.3.1.16), encoded by QQR26025_1 or QQR26026_1.
- Acetyl-CoA + Myristoyl-CoA ⇌ CoA + 3-Oxopalmitoyl-CoA in the cytosol. myristoyl-CoA:acetylCoA C-myristoyltransferase (EC 2.3.1.9, 2.3.1.16), encoded by QQR26025_1 or QQR26026_1.
- Acetyl-CoA + Decanoyl-CoA ⇌ CoA + 3-Oxododecanoyl-CoA in the cytosol. Decanoyl-CoA:acetyl-CoA C-acyltransferase (EC 2.3.1.9, 2.3.1.16), encoded by QQR26025_1 or QQR26026_1.
- Acetyl-CoA + Hexanoyl-CoA ⇌ CoA + 3-Oxooctanoyl-CoA in the cytosol. Hexanoyl-CoA:acetyl-CoA C-acyltransferase (EC 2.3.1.9, 2.3.1.16), encoded by QQR26025_1 or QQR26026_1.
- CoA + Benzoyl acetyl-CoA ⇌ H+ + Acetyl-CoA + Benzoyl-CoA in the cytosol. rxn03796 (EC 2.3.1.9, 2.3.1.16), encoded by QQR26025_1 or QQR26026_1.
- Acetyl-CoA + Acyl-CoA ⇌ CoA + 3-Oxoacyl-CoA in the cytosol. Acyl-CoA:acetyl-CoA C-acyltransferase (EC 2.3.1.9, 2.3.1.16), encoded by QQR26025_1 or QQR26026_1.
- Acetyl-CoA + Lauroyl-CoA ⇌ CoA + 3-Oxotetradecanoyl-CoA in the cytosol. Lauroyl-CoA:acetyl-CoA C-acyltransferase (EC 2.3.1.9, 2.3.1.16), encoded by QQR26025_1 or QQR26026_1.
- Acetyl-CoA + OPC6-CoA ⇌ CoA + 3-Oxo-OPC8-CoA in the cytosol. rxn07681 (EC 2.3.1.9, 2.3.1.16), encoded by QQR26025_1 or QQR26026_1.
- Acetyl-CoA + OPC4-CoA ⇌ CoA + 3-Oxo-OPC6-CoA in the cytosol. rxn07685 (EC 2.3.1.9, 2.3.1.16), encoded by QQR26025_1 or QQR26026_1.
- Acetyl-CoA + (+)-7-Isojasmonic acid CoA ⇌ CoA + 3-Oxo-OPC4-CoA in the cytosol. rxn07689 (EC 2.3.1.9, 2.3.1.16), encoded by QQR26025_1 or QQR26026_1.
- Acetyl-CoA + (4Z,7Z,10Z,13Z,16Z,19Z)-Docosahexaenoyl-CoA ⇌ CoA + (6Z,9Z,12Z,15Z,18Z,21Z)-3-Oxotetracosahexa-6,9,12,15,18,21-enoyl-CoA in the cytosol. rxn07727 (EC 2.3.1.9, 2.3.1.16), encoded by QQR26025_1 or QQR26026_1.
- Acetyl-CoA + (4Z,7Z,10Z,13Z,16Z)-Docosapentaenoyl-CoA ⇌ CoA + (6Z,9Z,12Z,15Z,18Z)-3-Oxotetracosapenta-6,9,12,15,18-enoyl-CoA in the cytosol. rxn07743 (EC 2.3.1.9, 2.3.1.16), encoded by QQR26025_1 or QQR26026_1.
- CoA + 7-Methyl-3-oxo-6-octenoyl-CoA ⇌ Acetyl-CoA + 5-Methylhex-4-enoyl-CoA in the cytosol. 7-methyl-3-oxo-6-octenoyl-CoA:acetyl-CoA C-acyltransferase (EC 2.3.1.9, 2.3.1.16), encoded by QQR26025_1 or QQR26026_1.
- CoA + 5-Methyl-3-oxo-4-hexenoyl-CoA ⇌ H+ + Acetyl-CoA + Dimethylacryloyl-CoA in the cytosol. 3-methylcrotonyl-CoA:acetyl-CoA C-acyltransferase (EC 2.3.1.9, 2.3.1.16), encoded by QQR26025_1 or QQR26026_1.
- CoA + 3alpha,7alpha-Dihydroxy-5beta-24-oxocholestanoyl-CoA → Propionyl-CoA + Chenodeoxyglycocholoyl-CoA in the cytosol. acetyl-CoA C-acyltransferase, putative / 3-ketoacyl-CoA thiolase, putative (EC 2.3.1.9, 2.3.1.16), encoded by QQR26025_1 or QQR26026_1.
- CoA + 3-Oxostearoyl-CoA → H+ + Acetyl-CoA + Palmitoyl-CoA in the cytosol. 3-ketoacyl-CoA thiolase (EC 2.3.1.9, 2.3.1.16), encoded by QQR26025_1 or QQR26026_1.
- O2 + Palmitoyl-CoA → H2O2 + (2E)-Hexadecenoyl-CoA in the cytosol. acyl-CoA oxidase (hexadecanoyl-CoA), peroxisomal (EC 1.3.3.6), encoded by QQR25552_1.
- H+ + O2 + strcoa → H2O2 + (2E)-Octadecenoyl-CoA in the cytosol. acyl-CoA oxidase (octadecanoyl-CoA), peroxisomal (EC 1.3.3.6), encoded by QQR25552_1.
- O2 + Myristoyl-CoA → H2O2 + (2E)-Tetradecenoyl-CoA in the cytosol. acyl-CoA oxidase (EC 1.3.3.6), encoded by QQR25552_1.
- O2 + Lauroyl-CoA → H2O2 + (2E)-Dodecenoyl-CoA in the cytosol. acyl-CoA oxidase (dodecanoyl-CoA), peroxisomal (EC 1.3.3.6), encoded by QQR25552_1.
- O2 + Decanoyl-CoA → H2O2 + (2E)-Decenoyl-CoA in the cytosol. acyl-CoA oxidase (decanoyl-CoA), peroxisomal (EC 1.3.3.6), encoded by QQR25552_1.

Genes: QQR26025_1, QQR26026_1, QQR25552_1

Subsystem: fatty acid beta-oxidation (peroxisome, yeast)